SRR9275455.asm1 (Gibbons-Lab/2021_microbiome_course_data): Fatty acid activation
Organism: an organism or community that the file does not name
7 reactions and 6 genes.
The model file names no subsystems; reactions are grouped by the subsystem or pathway that their identifiers have in BiGG, VMH, KEGG or MetaCyc, so a group may be only a fragment of its pathway.

1. Fatty acid  CoA ligase  hexadecanoate, EC 6.2.1.3
   ATP + CoA + Hexadecanoate (n-C16:0) → AMP + Palmitoyl-CoA (n-C16:0CoA) + Diphosphate  (cytosol)
   Genes: k141_0_7 or k141_13_17 or k141_18_15 or k141_38_48 or k141_47_82

2. Fatty acid  CoA ligase  hexadecenoate
   ATP + CoA + Hexadecenoate (n-C16:1) → AMP + Hexadecenoyl-CoA (n-C16:1CoA) + Diphosphate  (cytosol)
   Genes: k141_0_7 or k141_13_17 or k141_18_15 or k141_38_48 or k141_47_82

3. Fatty acid  CoA ligase  octadecanoate, EC 6.2.1.3
   ATP + CoA + Octadecanoate (n-C18:0) → AMP + Diphosphate + Stearoyl-CoA (n-C18:0CoA)  (cytosol)
   Genes: k141_0_7 or k141_13_17 or k141_18_15 or k141_38_48 or k141_47_82

4. Fatty acid  CoA ligase  octadecenoate
   ATP + CoA + Octadecenoate (n-C18:1) → AMP + Octadecenoyl-CoA (n-C18:1CoA) + Diphosphate  (cytosol)
   Genes: k141_0_7 or k141_13_17 or k141_18_15 or k141_30_48 or k141_38_48 or k141_47_82

5. Fatty-acid--CoA ligase
   ATP + CoA + Vaccenic acid → AMP + Diphosphate + Vaccenyl coenzyme A  (cytosol)
   Genes: k141_18_15 or k141_38_48

6. Linoleic acid:CoA ligase (AMP-forming), EC 6.2.1.3
   ATP + CoA + Linoleic acid (all cis C18:2) n-6 → AMP + Linoleic coenzyme A + Diphosphate  (cytosol)
   Genes: k141_0_7 or k141_13_17 or k141_18_15 or k141_38_48 or k141_47_82

7. Fatty-acid--CoA ligase (octanoate), EC 6.2.1.3
   ATP + CoA + Octanoate (n-C8:0) → AMP + Octanoyl-CoA (n-C8:0CoA) + Diphosphate  (cytosol)
   Genes: k141_0_7 or k141_13_17 or k141_18_15 or k141_38_48 or k141_47_82